One subsystem of EMBL GEMs Enterococcus gilvus ATCC BAA 350, a genome-scale metabolic model of Enterococcus gilvus ATCC BAA 350: 5 reactions and 4 genes.
The model file names no subsystems; reactions are grouped by the subsystem or pathway that their identifiers have in BiGG, VMH, KEGG or MetaCyc, so a group may be only a fragment of its pathway.

- ATP + Deamino-NAD+ + L-Glutamine + H2O => AMP + L-Glutamate + H+ + Nicotinamide adenine dinucleotide + Diphosphate in the cytosol. Nicotinate-mononucleotide adenylyltransferase (EC 6.3.5.1), encoded by larE [WP_010779399_1].
- H2O + NMN => Phosphate + N Ribosylnicotinamide C11H15N2O5 in the cytosol. Nicotinamide ribonucleotide phosphohydrolase (EC 3.1.3.5), encoded by WP_010781657.1.
- Phosphate + N Ribosylnicotinamide C11H15N2O5 <=> H+ + Nicotinamide + Alpha-D-Ribose 1-phosphate in the cytosol. Purine nucleoside phosphorylase (EC 2.4.2.1), encoded by WP_010779532.1 or WP_010779533.1.
- H+ + Nicotinate + Alpha-D-Ribose 1-phosphate => Phosphate + Nicotinate D-ribonucleoside in the cytosol. Nucleotide phosphatase (EC 2.4.2.1), no gene assigned.
- ATP + Nicotinate D-ribonucleoside => ADP + H+ + Nicotinate D-ribonucleotide in the cytosol. Nicotinate D-ribonucleotide synthase (ATP) (EC 2.7.1.173), encoded by WP_010781657.1.

Genes: larE, WP_010781657.1, WP_010779532.1, WP_010779533.1

Subsystem: NAD Metabolism